One subsystem of Path2Models BMID000000142473, a genome-scale metabolic model of Amycolatopsis mediterranei S699: 16 reactions and 17 genes.
The model assigns no subsystems; reactions are grouped by the KEGG pathway of their KEGG reaction, so a group may be only a fragment of its pathway. Arrows are two-way because the pipeline did not curate directions.

reaction | equation | compartment | EC | gene rule | PMID
D-glucose-6-phosphate:NADP+ 1-oxidoreductase | H(+) + 6-O-phosphono-D-glucono-1,5-lactone + NADPH <-> NADP(+) + beta-D-glucose 6-phosphate(2-) | intracellular | 1.1.1.49 | AMES_2778 | -
6-phospho-D-gluconate:NADP+ 2-oxidoreductase (decarboxylating) | CO(2) + D-ribulose 5-phosphate(2-) + NADPH <-> 6-phosphonatooxy-D-gluconate + NADP(+) | intracellular | 1.1.1.-, 1.1.1.44 | AMES_0003 or AMES_0394 | -
Isocitrate:NADP+ oxidoreductase (decarboxylating) | CO(2) + 2-oxoglutarate + NADPH <-> NADP(+) + isocitrate(3-) | intracellular | 1.1.1.42 | AMES_0831 | -
glutathione:NADP+ oxidoreductase | H(+) + glutathione disulfide(2-) + NADPH <-> NADP(+) + 2 glutathione | intracellular | 1.6.4.2, 1.8.1.7 | AMES_2037 | -
glutathione:hydrogen-peroxide oxidoreductase | hydrogen peroxide + 2 glutathione <-> glutathione disulfide(2-) + 2 H2O | intracellular | 1.11.1.9 | AMES_1636 | -
gamma-L-glutamyl-L-cysteine:glycine ligase (ADP-forming) | H(+) + glutathione + ADP + phosphate <-> glycine + ATP + L-gamma-glutamyl-L-cysteinate(1-) | intracellular | 6.3.2.3 | AMES_7161 | -
L-glutamate:L-cysteine gamma-ligase (ADP-forming) | H(+) + L-gamma-glutamyl-L-cysteinate(1-) + ADP + phosphate <-> ATP + L-cysteine zwitterion + L-glutamate | intracellular | 6.3.2.2 | AMES_4905 | -
L-cysteinylglycine dipeptidase | H2O + L-cysteinylglycine <-> glycine + L-cysteine zwitterion | intracellular | 3.4.11.1, 3.4.11.2, 3.4.11.23, 3.4.13.-, 3.4.13.18, 3.4.13.3 | AMES_6713 or AMES_1058 or AMES_2155 | -
R04951 | H2O + R-S-Cysteinylglycine <-> S-alkyl-L-cysteine + glycine | intracellular | 3.4.11.1, 3.4.11.2, 3.4.11.23, 3.4.13.- | AMES_6713 or AMES_1058 or AMES_2155 | -
(5-Glutamyl)-peptide:amino-acid 5-glutamyltransferase | H2O + R-S-Glutathione <-> H(+) + R-S-Cysteinylglycine + L-glutamate | intracellular | 2.3.2.2 | AMES_0104 or AMES_2735 or AMES_5462 | -
glutathione gamma-glutamylaminopeptidase | H2O + glutathione <-> L-cysteinylglycine + L-glutamate | intracellular | 2.3.2.2, 3.4.11.4, 3.4.19.13 | AMES_0104 or AMES_2735 or AMES_5462 | -
glutathione:L-amino-acid 5-glutamyltransferase | H(+) + an L-amino acid + glutathione <-> 5-L-glutamyl amino acid + L-cysteinylglycine | intracellular | 2.3.2.2 | AMES_0104 or AMES_2735 or AMES_5462 | -
L-ornithine carboxy-lyase (putrescine-forming) | H(+) + L-ornithinium(1+) <-> putrescine + CO(2) | intracellular | 4.1.1.17 | AMES_5090 or AMES_5469 | -
S-adenosylmethioninamine:putrescine 3-aminopropyltransferase | H(+) + spermidine(3+) + 5'-S-methyl-5'-thioadenosine <-> putrescine + S-adenosylmethioninaminium | intracellular | 2.5.1.16 | AMES_5088 | -
S-adenosylmethioninamine:spermidine 3-aminopropyltransferase | H(+) + 5'-S-methyl-5'-thioadenosine + spermine(4+) <-> spermidine(3+) + S-adenosylmethioninaminium | intracellular | 2.5.1.16, 2.5.1.22 | AMES_5088 | -
S-adenosylmethioninamine:cadaverine 3-aminopropyltransferase | H(+) + 5'-S-methyl-5'-thioadenosine + aminopropylcadaverine <-> S-adenosylmethioninaminium + cadaverine | intracellular | 2.5.1.16 | AMES_5088 | -

Subsystem: Glutathione metabolism